AGORA2 Salmonella enterica subsp enterica serovar Newport str CVM 35188: Tryptophan metabolism
Organism: Salmonella enterica subsp enterica serovar Newport str CVM 35188
16 reactions and 27 genes.

1. 5-Hydroxy-L-Tryptophan Decarboxy-Lyase, EC 4.1.1.28
   5-hydroxy-L-tryptophan + proton -> Carbon dioxide + Serotonin  (cytosol)
   Genes: SEEN188_RS32190 or WP_001005548.1

2. 5-Hydroxykynurenamine Decarboxy-Lyase, EC 4.1.1.28
   5-hydroxykynurenine + proton -> 5-Hydroxykynurenamine + Carbon dioxide  (cytosol)
   Genes: WP_001005548.1 or SEEN188_RS32190

3. Acetyl Coenzyme A C-Acetyltransferase, EC 2.3.1.9
   2 Acetyl-CoA <-> Acetoacetyl-CoA + Coenzyme A  (cytosol)
   Genes: (WP_000438783.1 or WP_001248130.1 or SEEN188_RS29020 or SEEN188_RS41850) or (WP_000665980.1 or SEEN188_RS29020 or SEEN188_RS41850 or SEEN188_RS26420)

4. anthranilate synthase, EC 4.1.3.27
   chorismate + L-glutamine -> anthranilate + L-glutamate + proton + Pyruvate  (cytosol)
   Genes: 789646.3.2910_1.peg or 789646.3.2911_2_5.peg

5. anthranilate phosphoribosyltransferase, EC 2.4.2.18
   anthranilate + 5-Phospho-alpha-D-ribose 1-diphosphate -> Diphosphate + N-(5-Phospho-D-ribosyl)anthranilate  (cytosol)
   Genes: 789646.3.2911_2_5.peg

6. phosphoribosylanthranilate isomerase, EC 5.3.1.24
   N-(5-Phospho-D-ribosyl)anthranilate <-> 1-(2-Carboxyphenylamino)-1-deoxy-D-ribulose 5-phosphate  (cytosol)
   Genes: 789646.3.2912_9_6.peg

7. indole-3-glycerol-phosphate synthase, EC 4.1.1.48
   1-(2-Carboxyphenylamino)-1-deoxy-D-ribulose 5-phosphate + proton -> C-(3-Indolyl)-glycerol 3-phosphate + Carbon dioxide + Water  (cytosol)
   Genes: 789646.3.2912_9_6.peg

8. tryptophan synthase (indoleglycerol phosphate), EC 4.2.1.20
   C-(3-Indolyl)-glycerol 3-phosphate + L-serine -> Glyceraldehyde 3-phosphate + Water + L-tryptophan  (cytosol)
   Genes: 789646.3.2913_11.peg or 789646.3.2914_10.peg

9. (1S,2R)-1-C-(indol-3-yl)glycerol 3-phosphate, EC 4.2.1.20
   C-(3-Indolyl)-glycerol 3-phosphate <-> Glyceraldehyde 3-phosphate + Indole  (cytosol)
   Genes: (SEEN188_RS37545 and SEEN188_RS37550) or SEEN188_RS39825

10. tryptophan synthase (indole), EC 4.2.1.122, 4.2.1.20
   Indole + L-serine -> Water + L-tryptophan  (cytosol)
   Genes: (SEEN188_RS37545 and SEEN188_RS37550) or SEEN188_RS39825

11. L-Tryptophan Decarboxy-Lyase, EC 4.1.1.28
   proton + L-tryptophan -> Carbon dioxide + Tryptamine  (cytosol)
   Genes: SEEN188_RS32190 or WP_001005548.1

12. anthranilate synthase 2, EC 4.1.3.27
   chorismate + Ammonium -> anthranilate + Water + proton + Pyruvate  (cytosol)
   Genes: (SEEN188_RS37530 and SEEN188_RS37535) or (WP_000052225.1 or SEEN188_RS39845)

13. 5-(2-Formylethyl)-4,6-dihydroxypicolinate: NADP+ Oxidoreductase
   5-(beta-Formylethyl)-4,6-dihydroxypicolinate + Water + Nicotinamide adenine dinucleotide phosphate <-> 5-(beta-Carboxyethyl)-4,6-dihydroxypicolinate + 2 proton + Nicotinamide adenine dinucleotide phosphate - reduced  (cytosol)
   Genes: WP_000799940.1 or SEEN188_RS44030 or WP_001289138.1

14. 5-(2-Formylethyl)-4,6-dihydroxypicolinate: NAD+ Oxidoreductase
   5-(beta-Formylethyl)-4,6-dihydroxypicolinate + Water + Nicotinamide adenine dinucleotide <-> 5-(beta-Carboxyethyl)-4,6-dihydroxypicolinate + 2 proton + Nicotinamide adenine dinucleotide - reduced  (cytosol)
   Genes: WP_000799940.1 or SEEN188_RS44030 or WP_001289138.1

15. Catalase, EC 1.11.1.6
   2 3-hydroxyanthranilate + 4 O2 -> Cinnavalininate + 2 Hydrogen peroxide + 4 proton + 2 superoxide  (cytosol)
   Genes: WP_000019103.1 or SEEN188_RS35570 or SEEN188_RS32250

16. Picolinic Acid Decarboxylase, EC 4.1.1.45
   cis,cis-2-amino-3-(3-oxoprop-1-enyl)but-2-enedioate + proton -> 2-aminomuconate 6-semialdehyde(1-) + Carbon dioxide  (cytosol)
   Genes: WP_001265689.1